W289_S348.asm1 (Gibbons-Lab/2023_cdiff_venturelli): Nucleotide Salvage Pathway
Organism: an organism or community that the file does not name
69 reactions and 60 genes.
The model file names no subsystems; reactions are grouped by the subsystem or pathway that their identifiers have in BiGG, VMH, KEGG or MetaCyc, so a group may be only a fragment of its pathway.

reaction | equation | compartment | EC | gene rule | PMID
ADK1: Adenylate kinase | AMP + ATP ⇌ 2 ADP | cytosol | 2.7.4.3 | W289_S348_k141_61_24 | -
ADNCYC: Adenylate cyclase | ATP → CAMP + Diphosphate | cytosol | 4.6.1.1 | - | -
PDE1: 3',5'-cyclic-nucleotide phosphodiesterase | CAMP + H2O → AMP + H+ | cytosol | 3.1.4.17, 3.1.4.53 | W289_S348_k141_34_57 | -
ADPRDP: ADPribose diphosphatase | ADPribose + H2O → AMP + 2 H+ + Alpha-D-Ribose 5-phosphate | cytosol | 3.6.1.13 | W289_S348_k141_6_163 | -
CSND: Cytosine deaminase | Cytosine + H2O + H+ → Ammonium + Uracil | cytosol | 3.5.4.1 | W289_S348_k141_29_4 | -
DURIPP: Deoxyuridine phosphorylase | Deoxyuridine + Phosphate ⇌ 2-Deoxy-D-ribose 1-phosphate + Uracil | cytosol | 2.4.2.1, 2.4.2.2, 2.4.2.3, 2.4.2.4 | W289_S348_k141_6_168 | -
PUNP2: Purine-nucleoside phosphorylase (Deoxyadenosine) | Deoxyadenosine + Phosphate ⇌ 2-Deoxy-D-ribose 1-phosphate + Adenine | cytosol | 2.4.2.1 | W289_S348_k141_6_167 | -
PUNP4: Purine-nucleoside phosphorylase (Deoxyguanosine) | Deoxyguanosine + Phosphate ⇌ 2-Deoxy-D-ribose 1-phosphate + Guanine | cytosol | 2.4.2.1, 2.4.2.4 | W289_S348_k141_6_167 | -
PUNP6: Purine-nucleoside phosphorylase (Deoxyinosine) | Deoxyinosine + Phosphate ⇌ 2-Deoxy-D-ribose 1-phosphate + Hypoxanthine | cytosol | 2.4.2.1, 2.4.2.4 | W289_S348_k141_6_167 | -
TMDPP: Thymidine phosphorylase | Phosphate + Thymidine ⇌ 2-Deoxy-D-ribose 1-phosphate + Thymine | cytosol | 2.4.2.2, 2.4.2.4 | W289_S348_k141_6_168 | -
HXAND: Hypoxanthine dehydrogenase | H2O + Hypoxanthine + NAD+ → H+ + NADH + Xanthine | cytosol | 1.17.1.4 | W289_S348_k141_42_4 or W289_S348_k141_42_5 or W289_S348_k141_67_73 or W289_S348_k141_67_74 or W289_S348_k141_71_84 or (W289_S348_k141_42_16 and W289_S348_k141_42_17 and W289_S348_k141_42_18) or (W289_S348_k141_67_79 and W289_S348_k141_67_80 and W289_S348_k141_67_81) | -
PUNP7: Purine-nucleoside phosphorylase (Xanthosine) | Phosphate + Xanthosine ⇌ Alpha-D-Ribose 1-phosphate + Xanthine | cytosol | 2.4.2.-, 2.4.2.1 | W289_S348_k141_6_167 | -
PUNP1: Purine-nucleoside phosphorylase (Adenosine) | Adenosine + Phosphate ⇌ Adenine + Alpha-D-Ribose 1-phosphate | cytosol | 2.4.2.1 | W289_S348_k141_4_85 or W289_S348_k141_6_167 | -
ADD: Adenine deaminase | Adenine + H2O + H+ → Hypoxanthine + Ammonium | cytosol | 3.5.4.2 | W289_S348_k141_11_195 | -
HXPRT: Hypoxanthine phosphoribosyltransferase (Hypoxanthine) | Hypoxanthine + 5-Phospho-alpha-D-ribose 1-diphosphate → IMP + Diphosphate | cytosol | 2.4.2.8 | W289_S348_k141_18_56 or W289_S348_k141_34_29 | -
PUNP5: Purine-nucleoside phosphorylase (Inosine) | Inosine + Phosphate ⇌ Hypoxanthine + Alpha-D-Ribose 1-phosphate | cytosol | 2.4.2.1, 2.4.2.15 | W289_S348_k141_6_167 | -
PUNP3: Purine-nucleoside phosphorylase (Guanosine) | Guanosine + Phosphate ⇌ Guanine + Alpha-D-Ribose 1-phosphate | cytosol | 2.4.2.1, 2.4.2.15 | W289_S348_k141_6_167 | -
GUAD: Guanine deaminase | Guanine + H2O + H+ → Ammonium + Xanthine | cytosol | 3.5.4.3 | W289_S348_k141_11_29 | -
XPPT: Xanthine phosphoribosyltransferase | 5-Phospho-alpha-D-ribose 1-diphosphate + Xanthine → Diphosphate + Xanthosine 5'-phosphate | cytosol | 2.4.2.22, 2.4.2.8 | W289_S348_k141_34_398 | -
NTD10: 5'-nucleotidase (XMP) | H2O + Xanthosine 5'-phosphate → Phosphate + Xanthosine | cytosol | 3.1.3.5 | W289_S348_k141_34_186 | -
XTSNH: Xanthosine hydrolase | H2O + Xanthosine → D-Ribose + Xanthine | cytosol | 3.2.2.1 | W289_S348_k141_11_51 | -
GUAPRT: Guanine phosphoribosyltransferase | Guanine + 5-Phospho-alpha-D-ribose 1-diphosphate → GMP + Diphosphate | cytosol | 2.4.2.22, 2.4.2.7, 2.4.2.8 | W289_S348_k141_18_56 or W289_S348_k141_34_29 | -
GK1: Guanylate kinase (GMP:ATP) | ATP + GMP ⇌ ADP + GDP | cytosol | 2.7.4.8 | W289_S348_k141_34_134 | -
NTD9: 5'-nucleotidase (GMP) | GMP + H2O → Guanosine + Phosphate | cytosol | 3.1.3.5 | W289_S348_k141_34_186 or W289_S348_k141_45_14 | -
PYNP2r: Pyrimidine-nucleoside phosphorylase (uracil) | Phosphate + Uridine ⇌ Alpha-D-Ribose 1-phosphate + Uracil | cytosol | 2.4.2.2, 2.4.2.3 | W289_S348_k141_6_168 | -
UPPRT: Uracil phosphoribosyltransferase | 5-Phospho-alpha-D-ribose 1-diphosphate + Uracil → Diphosphate + UMP | cytosol | 2.4.2.9 | W289_S348_k141_33_65 or W289_S348_k141_34_127 | -
NTD2: 5'-nucleotidase (UMP) | H2O + UMP → Phosphate + Uridine | cytosol | 3.1.3.5 | W289_S348_k141_11_105 | -
URIK1: Uridine kinase  ATPUridine | ATP + Uridine → ADP + H+ + UMP | cytosol | 2.7.1.213, 2.7.1.48 | W289_S348_k141_66_183 | -
UMPK: UMP kinase | ATP + UMP ⇌ ADP + UDP | cytosol | 2.7.4.14, 2.7.4.22, 2.7.4.4 | W289_S348_k141_42_70 | -
URIK2: Uridine kinase (GTP:Uridine) | GTP + Uridine → GDP + H+ + UMP | cytosol | 2.7.1.48 | W289_S348_k141_66_183 | -
ADPT: Adenine phosphoribosyltransferase | Adenine + 5-Phospho-alpha-D-ribose 1-diphosphate → AMP + Diphosphate | cytosol | 2.4.2.7, 2.4.2.8 | W289_S348_k141_33_105 or W289_S348_k141_60_102 | -
CYTD: Cytidine deaminase | Cytidine + H2O + H+ → Ammonium + Uridine | cytosol | 3.5.4.5 | W289_S348_k141_34_286 | -
CYTDK1: ATP:cytidine 5'-phosphotransferase | ATP + Cytidine → ADP + CMP + H+ | cytosol | 2.7.1.213, 2.7.1.48 | W289_S348_k141_66_183 | -
CYTDK2: Cytidine kinase (GTP) | Cytidine + GTP → CMP + GDP + H+ | cytosol | 2.7.1.213, 2.7.1.48 | W289_S348_k141_66_183 | -
CYTK1: Cytidylate kinase (CMP) | ATP + CMP ⇌ ADP + CDP | cytosol | 2.7.4.14, 2.7.4.25 | W289_S348_k141_11_191 | -
PYK4: Pyruvate kinase(4) | CDP + H+ + Phosphoenolpyruvate → CTP + Pyruvate | cytosol | 2.7.1.40 | W289_S348_k141_18_185 | -
NTP5: Nucleoside-triphosphatase (CTP) | CTP + H2O → CDP + H+ + Phosphate | cytosol | 3.6.1.15, 3.6.1.5 | W289_S348_k141_18_135 or W289_S348_k141_18_180 | -
RNDR3: Ribonucleoside-diphosphate reductase (CDP) | CDP + Reduced thioredoxin → DCDP + H2O + Oxidized thioredoxin | cytosol | 1.17.4.1 | W289_S348_k141_6_210 or (W289_S348_k141_59_92 and W289_S348_k141_59_93) | -
CYTK2: Cytidylate kinase (dCMP) | ATP + DCMP ⇌ ADP + DCDP | cytosol | 2.7.4.13, 2.7.4.14, 2.7.4.25 | W289_S348_k141_11_191 | -
DADK: Deoxyadenylate kinase | ATP + DAMP ⇌ ADP + DADP | cytosol | 2.7.4.11, 2.7.4.13, 2.7.4.3 | W289_S348_k141_61_24 | -
DCTPD: DCTP deaminase | DCTP + H2O + H+ → DUTP + Ammonium | cytosol | 3.5.4.13 | W289_S348_k141_33_63 | -
DUTPDP: DUTP diphosphatase | DUTP + H2O → DUMP + H+ + Diphosphate | cytosol | 3.6.1.-, 3.6.1.23, 3.6.1.9 | W289_S348_k141_34_323 | -
NTD1: 5'-nucleotidase (dUMP) | DUMP + H2O → Deoxyuridine + Phosphate | cytosol | 3.1.3.5, 3.1.3.89 | W289_S348_k141_11_105 | -
URIDK2r: Uridylate kinase (dUMP) | ATP + DUMP ⇌ ADP + DUDP | cytosol | 2.7.4.13, 2.7.4.4, 2.7.4.9 | W289_S348_k141_18_162 | -
DGK1: Deoxyguanylate kinase (dGMP:ATP) | ATP + DGMP ⇌ ADP + DGDP | cytosol | 2.7.4.12, 2.7.4.13, 2.7.4.8 | W289_S348_k141_34_134 | -
DGUNC: Diguanylate cyclase | 2 GTP → Cyclic diguanosine monophosphate + 2 Diphosphate | cytosol | - | W289_S348_k141_34_57 or W289_S348_k141_44_20 or W289_S348_k141_4_135 or W289_S348_k141_4_82 or W289_S348_k141_66_163 or W289_S348_k141_6_432 | -
GUACYC: Guanylate cyclase | GTP → 3',5'-Cyclic GMP + Diphosphate | cytosol | 4.6.1.1, 4.6.1.2 | W289_S348_k141_6_432 | -
PDE4: 3',5'-cyclic-nucleotide phosphodiesterase | 3',5'-Cyclic GMP + H2O → GMP + H+ | cytosol | 3.1.4.17, 3.1.4.35 | W289_S348_k141_34_57 or W289_S348_k141_44_20 | -
LDGUNPD: Linear diguanylate phosphodiesterase | 5-Phosphoguanylyl(3->5)guanosine + H2O → 2 GMP + H+ | cytosol | - | W289_S348_k141_45_10 | -
NNATr: Nicotinate-nucleotide adenylyltransferase | ATP + H+ + Nicotinate D-ribonucleotide ⇌ Deamino-NAD+ + Diphosphate | cytosol | 2.7.7.1, 2.7.7.18 | W289_S348_k141_34_199 | -
NTD3: 5'-nucleotidase (dCMP) | DCMP + H2O → Deoxycytidine + Phosphate | cytosol | 3.1.3.5, 3.1.3.89 | - | -
DCYTD: Deoxycytidine deaminase | Deoxycytidine + H2O + H+ → Deoxyuridine + Ammonium | cytosol | 3.5.4.5 | W289_S348_k141_33_63 | -
NTD6: 5'-nucleotidase (dAMP) | DAMP + H2O → Deoxyadenosine + Phosphate | cytosol | 3.1.3.5, 3.1.3.89 | W289_S348_k141_34_186 or W289_S348_k141_45_14 | -
DADA: Deoxyadenosine deaminase | Deoxyadenosine + H2O + H+ → Deoxyinosine + Ammonium | cytosol | 3.5.4.4 | W289_S348_k141_11_119 or W289_S348_k141_29_4 | -
NTD7: 5'-nucleotidase (AMP) | AMP + H2O → Adenosine + Phosphate | cytosol | 3.1.3.5 | W289_S348_k141_34_186 or W289_S348_k141_45_14 | -
ADA: Adenosine deaminase | Adenosine + H2O + H+ → Inosine + Ammonium | cytosol | 3.5.4.4 | W289_S348_k141_11_119 or W289_S348_k141_29_4 | -
INSH: Inosine hydrolase | H2O + Inosine → Hypoxanthine + D-Ribose | cytosol | 3.2.2.1, 3.2.2.2, 3.2.2.8 | W289_S348_k141_11_51 | -
NTD8: 5'-nucleotidase (dGMP) | DGMP + H2O → Deoxyguanosine + Phosphate | cytosol | 3.1.3.5, 3.1.3.89 | W289_S348_k141_34_186 or W289_S348_k141_45_14 | -
NTP10: Nucleoside-triphosphatase (ITP) | H2O + ITP → H+ + IDP + Phosphate | cytosol | 3.6.1.5 | W289_S348_k141_18_180 | -
NTP3: Nucleoside-triphosphatase (GTP) | GTP + H2O → GDP + H+ + Phosphate | cytosol | 3.6.1.15, 3.6.1.5, 3.6.5.1, 3.6.5.2, 3.6.5.3, 3.6.5.4, 3.6.5.5, 3.6.5.6 | W289_S348_k141_18_180 or W289_S348_k141_42_137 or W289_S348_k141_4_166 or W289_S348_k141_53_14 or (W289_S348_k141_13_1 and W289_S348_k141_34_256 and W289_S348_k141_53_14) | -
NTPP7: Nucleoside triphosphate pyrophosphorylase (dttp) | DTTP + H2O → DTMP + H+ + Diphosphate | cytosol | 3.6.1.19, 3.6.1.9 | W289_S348_k141_6_85 | -
DTMPK: DTMP kinase | ATP + DTMP ⇌ ADP + DTDP | cytosol | 2.7.4.12, 2.7.4.13, 2.7.4.9 | W289_S348_k141_33_137 | -
NTD5: 5'-nucleotidase (dTMP) | DTMP + H2O → Phosphate + Thymidine | cytosol | 3.1.3.35, 3.1.3.5, 3.1.3.89 | W289_S348_k141_11_105 | -
PYK2: Pyruvate kinase(2) | H+ + Phosphoenolpyruvate + UDP → Pyruvate + UTP | cytosol | 2.7.1.40 | W289_S348_k141_18_185 | -
NTPP8: Nucleoside triphosphate pyrophosphorylase (utp) | H2O + UTP → H+ + Diphosphate + UMP | cytosol | 3.6.1.8, 3.6.1.9 | W289_S348_k141_6_85 | -
PYK3: Pyruvate kinase(3) | GDP + H+ + Phosphoenolpyruvate → GTP + Pyruvate | cytosol | 2.7.1.40 | W289_S348_k141_18_185 | -
RNDR1: Ribonucleoside-diphosphate reductase (ADP) | ADP + Reduced thioredoxin → DADP + H2O + Oxidized thioredoxin | cytosol | 1.17.4.1 | W289_S348_k141_6_210 or (W289_S348_k141_59_92 and W289_S348_k141_59_93) | -
RNDR2: Ribonucleoside-diphosphate reductase (GDP) | GDP + Reduced thioredoxin → DGDP + H2O + Oxidized thioredoxin | cytosol | 1.17.4.1 | W289_S348_k141_6_210 or (W289_S348_k141_59_92 and W289_S348_k141_59_93) | -
RNDR4: Ribonucleoside-diphosphate reductase (UDP) | Reduced thioredoxin + UDP → DUDP + H2O + Oxidized thioredoxin | cytosol | 1.17.4.1 | W289_S348_k141_6_210 or (W289_S348_k141_59_92 and W289_S348_k141_59_93) | -